AGORA 1.03 Serratia marcescens Db11: Reactions with no subsystem
Organism: Serratia marcescens Db11
25 reactions and 39 genes.

reaction | equation | compartment | EC | gene rule | PMID
ATPS4: ATP synthase (four protons for one ATP) | ADP [cytosol] + 4 H+ [extracellular space] + phosphate [cytosol] -> ATP [cytosol] + H2O [cytosol] + 3 H+ [cytosol] | several | - | 615.1.peg.3641 and 615.1.peg.3642 and 615.1.peg.3643 and 615.1.peg.3644 and 615.1.peg.3645 and 615.1.peg.3646 and 615.1.peg.3647 and 615.1.peg.3648 | -
CYTBD: cytochrome oxidase bd (ubiquinol-8: 2 protons) | 2 H+ [cytosol] + 0.5 O2 [cytosol] + Ubiquinol-8 [cytosol] -> H2O [cytosol] + 2 H+ [extracellular space] + Ubiquinone-8 [cytosol] | several | - | (615.1.peg.1134 and 615.1.peg.1135) or (615.1.peg.5247 and 615.1.peg.5248) | -
FDH2: formate dehydrogenase (quinone-8: 2 protons) | Formate [cytosol] + 3 H+ [cytosol] + Ubiquinone-8 [cytosol] -> CO2 [cytosol] + 2 H+ [extracellular space] + Ubiquinol-8 [cytosol] | several | 1.2.2.1 | g.245248.CDS.4539 and unknown genes and g.245248.CDS.4634 and g.245248.CDS.4405 | -
FDMO: FMNH2-dependent monooxygenase | Reduced FMN + Isethionic acid + O2 -> FMN + glycolaldehyde + H2O + H+ + Sulfite | cytosol | 1.14.14.5 | g.245248.CDS.2059 or g.245248.CDS.1033 | -
FDMO2: FMNH2-dependent monooxygenase (methanesulfonate) | Reduced FMN + methanesulfonate + O2 -> formaldehyde + FMN + H2O + H+ + Sulfite | cytosol | 1.14.14.34, 1.14.14.5, 1.14.14. | g.245248.CDS.2059 or g.245248.CDS.1033 | -
FDMO3: FMNH2-dependent monooxygenase (ethanesulfonate) | ethanesulfonate + Reduced FMN + O2 -> acetaldehyde + FMN + H2O + H+ + Sulfite | cytosol | - | g.245248.CDS.2059 or g.245248.CDS.1033 | -
FDMO4: FMNH2-dependent monooxygenase (butanesulfonate) | butanesulfonate + Reduced FMN + O2 -> Butanal + FMN + H2O + H+ + Sulfite | cytosol | 1.14.14.5 | g.245248.CDS.2059 or g.245248.CDS.1033 | -
FDMO5: FMN-dependent monooxygenase (hexanesulfonate) | Reduced FMN + hexanesulfonate + O2 -> FMN + H2O + H+ + hexanal + Sulfite | cytosol | - | g.245248.CDS.1033 or g.245248.CDS.2059 | -
FDMO6: FMNH2-dependent monooxygenase (sulfoacetate) | Reduced FMN + O2 + sulfoacetate -> FMN + glyoxylate + H2O + H+ + Sulfite | cytosol | - | g.245248.CDS.1033 or g.245248.CDS.2059 | -
FRDO: frdo | Reduced ferredoxin + NADP+ -> Oxidized ferredoxin + H+ + NADPH | cytosol | 1.18.1.2 | g.245248.CDS.4310 | -
HYD1: hydrogenase (ubiquinone-8: 2 protons) | Hydrogen [cytosol] + 2 H+ [cytosol] + Ubiquinone-8 [cytosol] -> 2 H+ [extracellular space] + Ubiquinol-8 [cytosol] | several | - | unknown gene and g.245248.CDS.450 and unknown genes | -
NADH5: NADH dehydrogenase (ubiquinone-8 ) | H+ + NADH + Ubiquinone-8 -> NAD+ + Ubiquinol-8 | cytosol | - | g.245248.CDS.1179 or g.245248.CDS.2008 | -
NADH6: NADH dehydrogenase (ubiquinone-8 & 3.5 protons) | 4.5 H+ [cytosol] + NADH [cytosol] + Ubiquinone-8 [cytosol] -> 3.5 H+ [extracellular space] + NAD+ [cytosol] + Ubiquinol-8 [cytosol] | several | 1.6.5.3 | g.245248.CDS.2933 and g.245248.CDS.2933 and g.245248.CDS.2296 and g.245248.CDS.2245 and g.245248.CDS.2542 and g.245248.CDS.2837 and g.245248.CDS.2088 and g.245248.CDS.2382 and g.245248.CDS.2902 and g.245248.CDS.2213 and g.245248.CDS.2529 and g.245248.CDS.2297 and g.245248.CDS.2099 and g.245248.CDS.2020 | -
NTRIR2x: nitrite Reductase (NADH) | 5 H+ + 3 NADH + Nitrite -> 2 H2O + 3 NAD+ + Ammonium | cytosol | 1.7.1.15, 1.7.1.4 | 615.1.peg.1794 and 615.1.peg.1795 | -
NTRIR2y: Nitrite reductase (NADP) | 5 H+ + 3 NADPH + Nitrite -> 2 H2O + 3 NADP+ + Ammonium | cytosol | 1.7.1.4 | 615.1.peg.1794 and 615.1.peg.1795 | -
CYTBD2: cytochrome oxidase bd (menaquinol-8: 2 protons) | 2 H+ [cytosol] + Menaquinol 8 [cytosol] + 0.5 O2 [cytosol] -> H2O [cytosol] + 2 H+ [extracellular space] + Menaquinone 8 [cytosol] | several | - | (615.1.peg.1134 and 615.1.peg.1135) or (615.1.peg.5247 and 615.1.peg.5248) | -
NADH10: NADH dehydrogenase (menaquinone-8 & 0 protons) | H+ + Menaquinone 8 + NADH -> Menaquinol 8 + NAD+ | cytosol | - | g.245248.CDS.2008 or g.245248.CDS.1179 | -
DMSOR1: Dimethyl sulfoxide reductase (Menaquinol 8) | Dimethyl sulfoxide + Menaquinol 8 -> Dimethyl sulfide + H2O + Menaquinone 8 | cytosol | - | unknown genes and g.245248.CDS.3805 | -
TMAOR1e: Trimethylamine N-oxide reductase menaquinol 8 (extracellular) | H+ [extracellular space] + Menaquinol 8 [cytosol] + Trimethylamine N-oxide [extracellular space] <-> H2O [extracellular space] + Menaquinone 8 [cytosol] + trimethylamine [extracellular space] | several | - | 615.1.peg.3307 and 615.1.peg.3309 | -
biomass428 | 0.0030965 10-Formyltetrahydrofolate + 0.0030965 2-Demethylmenaquinone 8 + 0.0030965 5-Methyltetrahydrofolate + 0.0030965 acyl carrier protein + 0.025011 Peptidoglycan polymer (n subunits) + 0.0030965 Adenosylcobalamin + 0.42793 L-alanine + 0.0030965 S-Adenosyl-L-methionine + 0.2467 L-argininium(1+) + 0.20083 L-asparagine + 0.20083 L-aspartate(1-) + 40.1102 ATP + 0.0030965 calcium(2+) + 0.0030965 Chloride + 0.010648 cardiolipin (tetraoctadecanoyl, n-C18:0) + 0.010648 cardiolipin (14-methyl-hexadecanoyl, anteiso-C17) + 0.010648 cardiolipin (15-methyl-hexadecanoyl, iso-C17) + 0.0030965 CoA + 0.0030965 Co2+ + 0.025011 core oligosaccharide lipid A + 0.084104 CTP + 0.0030965 Cu2+ + 0.076146 L-cysteine + 0.012972 dATP + 0.019066 dCTP + 0.019066 dGTP + DNA replication + 0.012972 dTTP + 0.0030965 FAD + 0.0030965 Fe2+ + 0.0030965 Fe3+ + 0.21909 L-glutamine + 0.21909 L-glutamate(1-) + 0.50987 Glycine + 0.0030965 Reduced glutathione + 0.13541 GTP + 35.5403 H2O + 0.079264 L-histidine + 0.2418 L-isoleucine + 0.0030965 potassium + 0.37539 L-leucine + 0.28544 L-lysinium(1+) + 0.1278 L-methionine + 0.0030965 magnesium + 0.0030965 Mn2+ + 0.0030965 Menaquinone 8 + 0.0030965 NAD+ + 0.0030965 NADP+ + 0.010648 phosphatidylethanolamine (dioctadecanoyl, n-C18:0) + 0.010648 Phosphatidylethanolamine (14-methyl-hexadecanoyl, anteiso-C17) + 0.010648 Phosphatidylethanolamine (15-methyl-hexadecanoyl, iso-C17) + 0.010648 Phosphatidylglycerol (dioctadecanoyl, n-C18:0) + 0.010648 Phosphatidylglycerol (14-methyl-hexadecanoyl, anteiso-C17) + 0.010648 Phosphatidylglycerol (15-methyl-hexadecanoyl, iso-C17) + 0.15452 L-phenylalanine + 0.0030965 Protoheme + 0.18435 L-proline + Protein biosynthesis + 0.0030965 Putrescine + 0.0030965 Pyridoxal 5-phosphate + 0.0030965 Ubiquinone-8 + 0.0030965 Riboflavin + RNA transcription + 0.17946 L-serine + 0.0030965 Siroheme + 0.0030965 sulfate + 0.0030965 Spermidine + 0.0030965 5,6,7,8-Tetrahydrofolate + 0.0030965 Thiamine diphosphate + 0.21107 L-threonine + 0.047202 L-tryptophan + 0.12068 L-tyrosine + 0.025011 Undecaprenyl diphosphate + 0.090832 UTP + 0.35223 L-valine + 0.0030965 Zinc -> 0.025011 Peptidoglycan polymer (n-1 subunits) + 40 ADP + 0.0030965 apoprotein + Produced biomass + 0.0030965 Cobinamide + 0.0030965 5,6-Dimethylbenzimidazole + 40 H+ + 39.9969 phosphate + 0.48459 Diphosphate | cytosol | - | - | -
TMAOR2e: Trimethylamine N-oxide reductase demethylmenaquinol 8 (extracellular) | 2-Demethylmenaquinol 8 [cytosol] + H+ [extracellular space] + Trimethylamine N-oxide [extracellular space] <-> 2-Demethylmenaquinone 8 [cytosol] + H2O [extracellular space] + trimethylamine [extracellular space] | several | - | 615.1.peg.3307 and 615.1.peg.3309 | -
NADH9: NADH dehydrogenase (demethylmenaquinone-8 & 0 protons) | 2-Demethylmenaquinone 8 + H+ + NADH -> 2-Demethylmenaquinol 8 + NAD+ | cytosol | - | g.245248.CDS.2008 or g.245248.CDS.1179 | -
DMSOR2: Dimethyl sulfoxide reductase (Demethylmenaquinol 8) | 2-Demethylmenaquinol 8 + Dimethyl sulfoxide -> 2-Demethylmenaquinone 8 + Dimethyl sulfide + H2O | cytosol | - | g.245248.CDS.3805 and unknown genes | -
TMAOR2: Trimethylamine N-oxide reductase (demethylmenaquinol 8) | 2-Demethylmenaquinol 8 + H+ + Trimethylamine N-oxide -> 2-Demethylmenaquinone 8 + H2O + trimethylamine | cytosol | - | unknown genes and g.245248.CDS.3805 | -
TMAOR1: Trimethylamine N-oxide reductase (menaquinol 8) | H+ + Menaquinol 8 + Trimethylamine N-oxide -> H2O + Menaquinone 8 + trimethylamine | cytosol | - | g.245248.CDS.3805 and unknown genes | -